# Metabolic pathways - Virgibacillus natechei (part 2 of 5)
KEGG pathway vnt01100
Organism: Virgibacillus natechei (Prokaryotes > Bacteria > Bacilli > Virgibacillus)
The steps and any description are KEGG's general ones. This genome's genes are matched to them by orthology.
Only part of this genome's gene assignments is listed here.

UDP-MurNAc biosynthesis, Fru-6P => UDP-MurNAc (module M00995, complete in this genome)
1. D-Fructose 6-phosphate <=> D-Glucosamine 6-phosphate. L-Glutamine + D-Fructose 6-phosphate <=> L-Glutamate + D-Glucosamine 6-phosphate (R00768, EC 2.6.1.16). Catalysed by glutamine---fructose-6-phosphate transaminase (isomerizing): glmS (OLD84_02115).
2. D-Glucosamine 6-phosphate <=> alpha-D-Glucosamine 1-phosphate. alpha-D-Glucosamine 1-phosphate <=> D-Glucosamine 6-phosphate (R02060, EC 5.4.2.10). Catalysed by phosphoglucosamine mutase: glmM (OLD84_01980).
3. alpha-D-Glucosamine 1-phosphate <=> N-Acetyl-alpha-D-glucosamine 1-phosphate. Acetyl-CoA + alpha-D-Glucosamine 1-phosphate <=> CoA + N-Acetyl-alpha-D-glucosamine 1-phosphate (R05332, EC 2.3.1.157). Catalysed by bifunctional UDP-N-acetylglucosamine pyrophosphorylase / glucosamine-1-phosphate N-acetyltransferase: glmU (OLD84_00950).
4. N-Acetyl-alpha-D-glucosamine 1-phosphate <=> UDP-N-acetyl-alpha-D-glucosamine. UTP + N-Acetyl-alpha-D-glucosamine 1-phosphate <=> Diphosphate + UDP-N-acetyl-alpha-D-glucosamine (R00416, EC 2.7.7.23). Catalysed by bifunctional UDP-N-acetylglucosamine pyrophosphorylase / glucosamine-1-phosphate N-acetyltransferase: glmU.
5. UDP-N-acetyl-alpha-D-glucosamine <=> UDP-N-acetyl-3-(1-carboxyvinyl)-D-glucosamine. Phosphoenolpyruvate + UDP-N-acetyl-alpha-D-glucosamine <=> UDP-N-acetyl-3-(1-carboxyvinyl)-D-glucosamine + Orthophosphate (R00660, EC 2.5.1.7). Catalysed by UDP-N-acetylglucosamine 1-carboxyvinyltransferase: murA (OLD84_17080), OLD84_17270.
6. UDP-N-acetyl-3-(1-carboxyvinyl)-D-glucosamine <=> UDP-N-acetylmuramate. UDP-N-acetylmuramate + NAD+ <=> UDP-N-acetyl-3-(1-carboxyvinyl)-D-glucosamine + NADH + H+ (R03191, EC 1.3.1.98). Catalysed by UDP-N-acetylmuramate dehydrogenase: murB (OLD84_03625). Alternatively: UDP-N-acetylmuramate + NADP+ <=> UDP-N-acetyl-3-(1-carboxyvinyl)-D-glucosamine + NADPH + H+ (R03192, EC 1.3.1.98). Catalysed by UDP-N-acetylmuramate dehydrogenase: murB.

Lysine biosynthesis, DAP dehydrogenase pathway, aspartate => lysine (module M00526, complete in this genome)
1. L-Aspartate <=> 4-Phospho-L-aspartate. ATP + L-Aspartate <=> ADP + 4-Phospho-L-aspartate (R00480, EC 2.7.2.4). Catalysed by aspartate kinase: dapG (OLD84_09290), OLD84_10620.
2. 4-Phospho-L-aspartate <=> L-Aspartate 4-semialdehyde. L-Aspartate 4-semialdehyde + Orthophosphate + NADP+ <=> 4-Phospho-L-aspartate + NADPH + H+ (R02291, EC 1.2.1.11). Catalysed by aspartate-semialdehyde dehydrogenase: asd (OLD84_09285).
3. L-Aspartate 4-semialdehyde <=> (2S,4S)-4-Hydroxy-2,3,4,5-tetrahydrodipicolinate. L-Aspartate 4-semialdehyde + Pyruvate <=> (2S,4S)-4-Hydroxy-2,3,4,5-tetrahydrodipicolinate + H2O (R10147, EC 4.3.3.7). Catalysed by 4-hydroxy-tetrahydrodipicolinate synthase: dapA (OLD84_09295).
4. (2S,4S)-4-Hydroxy-2,3,4,5-tetrahydrodipicolinate <=> 2,3,4,5-Tetrahydrodipicolinate. 2,3,4,5-Tetrahydrodipicolinate + NAD+ + H2O <=> (2S,4S)-4-Hydroxy-2,3,4,5-tetrahydrodipicolinate + NADH + H+ (R04198, EC 1.17.1.8). Catalysed by 4-hydroxy-tetrahydrodipicolinate reductase: dapB (OLD84_10105). Alternatively: 2,3,4,5-Tetrahydrodipicolinate + NADP+ + H2O <=> (2S,4S)-4-Hydroxy-2,3,4,5-tetrahydrodipicolinate + NADPH + H+ (R04199, EC 1.17.1.8). Catalysed by 4-hydroxy-tetrahydrodipicolinate reductase: dapB.
5. 2,3,4,5-Tetrahydrodipicolinate <=> L-2-Amino-6-oxoheptanedioate. L-2-Amino-6-oxoheptanedioate <=> 2,3,4,5-Tetrahydrodipicolinate + H2O (R04336). Non-enzymatic.
6. L-2-Amino-6-oxoheptanedioate <=> meso-2,6-Diaminoheptanedioate. Reaction R02755.
7. meso-2,6-Diaminoheptanedioate <=> L-Lysine. meso-2,6-Diaminoheptanedioate <=> L-Lysine + CO2 (R00451, EC 4.1.1.20). Catalysed by diaminopimelate decarboxylase: lysA (OLD84_10415).

Glyoxylate cycle (module M00012, complete in this genome)
1. Acetyl-CoA + Oxaloacetate <=> Citrate. Reaction R00351 (citZ), as in step 1 of module M00009.
2. Citrate <=> cis-Aconitate. Reaction R01325 (OLD84_08065, acnA), as in step 2 of module M00009.
3. cis-Aconitate <=> Isocitrate. Reaction R01900 (OLD84_08065, acnA), as in step 2 of module M00009.
4. Isocitrate <=> Glyoxylate. Isocitrate <=> Succinate + Glyoxylate (R00479, EC 4.1.3.1). Catalysed by isocitrate/methylisocitrate lyase: aceA (OLD84_12745).
5. Acetyl-CoA + Glyoxylate <=> (S)-Malate. (S)-Malate + CoA <=> Acetyl-CoA + H2O + Glyoxylate (R00472, EC 2.3.3.9). Catalysed by malate synthase: OLD84_06390, aceB (OLD84_12750).
6. (S)-Malate <=> Oxaloacetate. Reaction R00342 (mdh), as in step 10 of module M00009.

Threonine biosynthesis, aspartate => homoserine => threonine (module M00018, complete in this genome)
1. L-Aspartate <=> 4-Phospho-L-aspartate. Reaction R00480 (dapG, OLD84_10620), as in step 1 of module M00526.
2. 4-Phospho-L-aspartate <=> L-Aspartate 4-semialdehyde. Reaction R02291 (asd), as in step 2 of module M00526.
3. L-Aspartate 4-semialdehyde <=> L-Homoserine. L-Homoserine + NAD+ <=> L-Aspartate 4-semialdehyde + NADH + H+ (R01773, EC 1.1.1.3). Catalysed by homoserine dehydrogenase: OLD84_02965. Alternatively: L-Homoserine + NADP+ <=> L-Aspartate 4-semialdehyde + NADPH + H+ (R01775, EC 1.1.1.3). Catalysed by homoserine dehydrogenase: OLD84_02965.
4. L-Homoserine <=> O-Phospho-L-homoserine. ATP + L-Homoserine <=> ADP + O-Phospho-L-homoserine (R01771, EC 2.7.1.39). Catalysed by homoserine kinase: thrB (OLD84_02955).
5. O-Phospho-L-homoserine <=> L-Threonine. O-Phospho-L-homoserine + H2O <=> L-Threonine + Orthophosphate (R01466, EC 4.2.3.1). Catalysed by threonine synthase: thrC (OLD84_02960).

Shikimate pathway, phosphoenolpyruvate + erythrose-4P => chorismate (module M00022, complete in this genome)
1. Phosphoenolpyruvate + D-Erythrose 4-phosphate <=> 2-Dehydro-3-deoxy-D-arabino-heptonate 7-phosphate. Reaction R01826.
2. 2-Dehydro-3-deoxy-D-arabino-heptonate 7-phosphate <=> 3-Dehydroquinate. 2-Dehydro-3-deoxy-D-arabino-heptonate 7-phosphate <=> 3-Dehydroquinate + Orthophosphate (R03083, EC 4.2.3.4). Catalysed by 3-dehydroquinate synthase: aroB (OLD84_10180).
3. 3-Dehydroquinate <=> 3-Dehydroshikimate. 3-Dehydroquinate <=> 3-Dehydroshikimate + H2O (R03084, EC 4.2.1.10). Catalysed by 3-dehydroquinate dehydratase I: aroD (OLD84_18235).
4. 3-Dehydroshikimate <=> Shikimate. Shikimate + NADP+ <=> 3-Dehydroshikimate + NADPH + H+ (R02413, EC 1.1.1.25). Catalysed by shikimate dehydrogenase: aroE (OLD84_11240).
5. Shikimate <=> Shikimate 3-phosphate. Reaction R02412.
6. Shikimate 3-phosphate <=> 5-O-(1-Carboxyvinyl)-3-phosphoshikimate. Phosphoenolpyruvate + Shikimate 3-phosphate <=> Orthophosphate + 5-O-(1-Carboxyvinyl)-3-phosphoshikimate (R03460, EC 2.5.1.19). Catalysed by 3-phosphoshikimate 1-carboxyvinyltransferase: aroA (OLD84_10165).
7. 5-O-(1-Carboxyvinyl)-3-phosphoshikimate <=> Chorismate. 5-O-(1-Carboxyvinyl)-3-phosphoshikimate <=> Chorismate + Orthophosphate (R01714, EC 4.2.3.5). Catalysed by chorismate synthase: aroC (OLD84_10185).

Tryptophan biosynthesis, chorismate => tryptophan (module M00023, complete in this genome)
1. Chorismate <=> Anthranilate. Chorismate + Ammonia <=> Anthranilate + Pyruvate + H2O (R00985, EC 4.1.3.27). Catalysed by anthranilate synthase component I: trpE (OLD84_03335). Alternatively: Chorismate + L-Glutamine <=> Anthranilate + Pyruvate + L-Glutamate (R00986, EC 4.1.3.27). Catalysed by anthranilate synthase component I: trpE.
2. Anthranilate <=> N-(5-Phospho-D-ribosyl)anthranilate. N-(5-Phospho-D-ribosyl)anthranilate + Diphosphate <=> Anthranilate + 5-Phospho-alpha-D-ribose 1-diphosphate (R01073, EC 2.4.2.18). Catalysed by anthranilate phosphoribosyltransferase: trpD (OLD84_03325).
3. N-(5-Phospho-D-ribosyl)anthranilate <=> 1-(2-Carboxyphenylamino)-1-deoxy-D-ribulose 5-phosphate. Reaction R03509.
4. 1-(2-Carboxyphenylamino)-1-deoxy-D-ribulose 5-phosphate <=> Indoleglycerol phosphate. 1-(2-Carboxyphenylamino)-1-deoxy-D-ribulose 5-phosphate <=> Indoleglycerol phosphate + CO2 + H2O (R03508, EC 4.1.1.48). Catalysed by indole-3-glycerol phosphate synthase: trpC (OLD84_03320).
5. Indoleglycerol phosphate <=> L-Tryptophan. L-Serine + Indoleglycerol phosphate <=> L-Tryptophan + D-Glyceraldehyde 3-phosphate + H2O (R02722, EC 4.2.1.20). Catalysed by tryptophan synthase alpha chain: trpA (OLD84_03305); tryptophan synthase beta chain: trpB (OLD84_03310).

Guanine ribonucleotide biosynthesis, IMP => GDP,GTP (module M00050, complete in this genome)
1. IMP <=> Xanthosine 5'-phosphate. IMP + NAD+ + H2O <=> Xanthosine 5'-phosphate + NADH + H+ (R01130, EC 1.1.1.205). Catalysed by IMP dehydrogenase: guaB (OLD84_00055).
2. Xanthosine 5'-phosphate <=> GMP. ATP + Xanthosine 5'-phosphate + Ammonia <=> AMP + Diphosphate + GMP (R01230, EC 6.3.5.2). Catalysed by GMP synthase (glutamine-hydrolysing): guaA (OLD84_05035). Alternatively: ATP + Xanthosine 5'-phosphate + L-Glutamine + H2O <=> AMP + Diphosphate + GMP + L-Glutamate (R01231, EC 6.3.5.2). Catalysed by GMP synthase (glutamine-hydrolysing): guaA.
3. GMP <=> GDP. ATP + GMP <=> ADP + GDP (R00332, EC 2.7.4.8). Catalysed by guanylate kinase: gmk (OLD84_08765).
4. GDP <=> GTP. ATP + GDP <=> ADP + GTP (R00330, EC 2.7.4.6). Catalysed by nucleoside-diphosphate kinase: ndk (OLD84_10195).

Pentose phosphate pathway, non-oxidative phase, fructose-6P => ribose-5P (module M00007, complete in this genome)
1. D-Fructose 6-phosphate + D-Glyceraldehyde 3-phosphate <=> D-Erythrose 4-phosphate + D-Xylulose 5-phosphate (R01067, EC 2.2.1.1). Catalysed by transketolase: tkt (OLD84_06200), tkt (OLD84_09480).
2. D-Erythrose 4-phosphate + D-Fructose 6-phosphate <=> Sedoheptulose 7-phosphate + D-Glyceraldehyde 3-phosphate. Sedoheptulose 7-phosphate + D-Glyceraldehyde 3-phosphate <=> D-Erythrose 4-phosphate + D-Fructose 6-phosphate (R08575, EC 2.2.1.2). Catalysed by transaldolase: fsa (OLD84_17275).
3. Sedoheptulose 7-phosphate + D-Glyceraldehyde 3-phosphate <=> D-Ribose 5-phosphate + D-Xylulose 5-phosphate (R01641, EC 2.2.1.1). Catalysed by transketolase: tkt.
4. D-Xylulose 5-phosphate <=> D-Ribulose 5-phosphate. D-Ribulose 5-phosphate <=> D-Xylulose 5-phosphate (R01529, EC 5.1.3.1). Catalysed by ribulose-phosphate 3-epimerase: rpe (OLD84_08810).
5. D-Ribulose 5-phosphate <=> D-Ribose 5-phosphate. D-Ribose 5-phosphate <=> D-Ribulose 5-phosphate (R01056, EC 5.3.1.6). Catalysed by ribose 5-phosphate isomerase A: rpiA (OLD84_14050).

Coenzyme A biosynthesis, pantothenate => CoA (module M00120, complete in this genome)
1. Pantothenate <=> D-4'-Phosphopantothenate. ATP + Pantothenate <=> ADP + D-4'-Phosphopantothenate (R03018, EC 2.7.1.33). Catalysed by type II pantothenate kinase: coaW (OLD84_14805).
2. D-4'-Phosphopantothenate <=> (R)-4'-Phosphopantothenoyl-L-cysteine. CTP + D-4'-Phosphopantothenate + L-Cysteine <=> CMP + Diphosphate + (R)-4'-Phosphopantothenoyl-L-cysteine (R04231, EC 6.3.2.5). Catalysed by phosphopantothenoylcysteine decarboxylase / phosphopantothenate---cysteine ligase: coaBC (OLD84_08775).
3. (R)-4'-Phosphopantothenoyl-L-cysteine <=> Pantetheine 4'-phosphate. (R)-4'-Phosphopantothenoyl-L-cysteine <=> Pantetheine 4'-phosphate + CO2 (R03269, EC 4.1.1.36). Catalysed by phosphopantothenoylcysteine decarboxylase / phosphopantothenate---cysteine ligase: coaBC.
4. Pantetheine 4'-phosphate <=> Dephospho-CoA. ATP + Pantetheine 4'-phosphate <=> Diphosphate + Dephospho-CoA (R03035, EC 2.7.7.3). Catalysed by pantetheine-phosphate adenylyltransferase: coaD (OLD84_08485).
5. Dephospho-CoA <=> CoA. ATP + Dephospho-CoA <=> ADP + CoA (R00130, EC 2.7.1.24). Catalysed by dephospho-CoA kinase: coaE (OLD84_11920).

Ornithine biosynthesis, glutamate => ornithine (module M00028, complete in this genome)
1. L-Glutamate <=> N-Acetyl-L-glutamate. Acetyl-CoA + L-Glutamate <=> CoA + N-Acetyl-L-glutamate (R00259, EC 2.3.1.1). Catalysed by glutamate N-acetyltransferase / amino-acid N-acetyltransferase: argJ (OLD84_06710).
2. N-Acetyl-L-glutamate <=> N-Acetyl-L-glutamate 5-phosphate. ATP + N-Acetyl-L-glutamate <=> ADP + N-Acetyl-L-glutamate 5-phosphate (R02649, EC 2.7.2.8). Catalysed by acetylglutamate kinase: argB (OLD84_06715).
3. N-Acetyl-L-glutamate 5-phosphate <=> N-Acetyl-L-glutamate 5-semialdehyde. N-Acetyl-L-glutamate 5-semialdehyde + Orthophosphate + NADP+ <=> N-Acetyl-L-glutamate 5-phosphate + NADPH + H+ (R03443, EC 1.2.1.38). Catalysed by N-acetyl-gamma-glutamyl-phosphate reductase: argC (OLD84_06705).
4. N-Acetyl-L-glutamate 5-semialdehyde <=> N-Acetylornithine. Reaction R02283.
5. N-Acetylornithine <=> L-Ornithine. N-Acetylornithine + L-Glutamate <=> L-Ornithine + N-Acetyl-L-glutamate (R02282, EC 2.3.1.35). Catalysed by glutamate N-acetyltransferase / amino-acid N-acetyltransferase: argJ.

Ectoine biosynthesis, aspartate => ectoine (module M00033, complete in this genome)
1. L-Aspartate <=> 4-Phospho-L-aspartate. Reaction R00480 (dapG, OLD84_10620), as in step 1 of module M00526.
2. 4-Phospho-L-aspartate <=> L-Aspartate 4-semialdehyde. Reaction R02291 (asd), as in step 2 of module M00526.
3. L-Aspartate 4-semialdehyde <=> L-2,4-Diaminobutanoate. L-Glutamate + L-Aspartate 4-semialdehyde <=> 2-Oxoglutarate + L-2,4-Diaminobutanoate (R06977, EC 2.6.1.76). Catalysed by diaminobutyrate-2-oxoglutarate transaminase: ectB (OLD84_07905).
4. L-2,4-Diaminobutanoate <=> N(gamma)-Acetyldiaminobutyrate. L-2,4-Diaminobutanoate + Acetyl-CoA <=> N(gamma)-Acetyldiaminobutyrate + CoA (R06978, EC 2.3.1.178). Catalysed by L-2,4-diaminobutyric acid acetyltransferase: ectA (OLD84_07900).
5. N(gamma)-Acetyldiaminobutyrate <=> Ectoine. Reaction R06979.

Formaldehyde assimilation, ribulose monophosphate pathway (module M00345, complete in this genome)
1. D-Ribulose 5-phosphate + Formaldehyde <=> D-arabino-Hex-3-ulose 6-phosphate (R05338, EC 4.1.2.43). Catalysed by 3-hexulose-6-phosphate synthase: hxlA (OLD84_16675).
2. D-arabino-Hex-3-ulose 6-phosphate <=> D-Fructose 6-phosphate (R05339, EC 5.3.1.27). Catalysed by 6-phospho-3-hexuloisomerase: hxlB (OLD84_16670).
3. D-Fructose 6-phosphate <=> D-Fructose 1,6-bisphosphate. Reaction R00756 (pfkA), as in step 3 of module M00001.
4. D-Fructose 1,6-bisphosphate <=> D-Glyceraldehyde 3-phosphate. Reaction R01068 (OLD84_07550, fba), as in step 4 of module M00001.

Histidine degradation, histidine => N-formiminoglutamate => glutamate (module M00045, complete in this genome)
1. L-Histidine <=> Urocanate. L-Histidine <=> Urocanate + Ammonia (R01168, EC 4.3.1.3). Catalysed by histidine ammonia-lyase: hutH (OLD84_17665).
2. Urocanate <=> 4-Imidazolone-5-propanoate. 4-Imidazolone-5-propanoate <=> Urocanate + H2O (R02914, EC 4.2.1.49). Catalysed by urocanate hydratase: hutU (OLD84_17660).
3. 4-Imidazolone-5-propanoate <=> N-Formimino-L-glutamate. 4-Imidazolone-5-propanoate + H2O <=> N-Formimino-L-glutamate (R02288, EC 3.5.2.7). Catalysed by imidazolonepropionase: hutI (OLD84_17655).
4. N-Formimino-L-glutamate <=> N-Formyl-L-glutamate. Reaction R02286.
5. N-Formyl-L-glutamate <=> L-Glutamate. Reaction R00525.
Alternative to steps 4-5: N-Formimino-L-glutamate <=> L-Glutamate. N-Formimino-L-glutamate + H2O <=> L-Glutamate + Formamide (R02285, EC 3.5.3.8). Catalysed by formiminoglutamase: hutG (OLD84_17650).

Glycine cleavage system (module M00621, complete in this genome)
1. Glycine + Lipoylprotein <=> [Protein]-S8-aminomethyldihydrolipoyllysine + CO2 (R03425, EC 1.4.4.2). Catalysed by glycine cleavage system P protein (glycine dehydrogenase) subunit 1: gcvPA (OLD84_10795); glycine cleavage system P protein (glycine dehydrogenase) subunit 2: gcvPB (OLD84_10790).
2. [Protein]-S8-aminomethyldihydrolipoyllysine + Tetrahydrofolate <=> Dihydrolipoylprotein + 5,10-Methylenetetrahydrofolate + Ammonia (R04125, EC 2.1.2.10). Catalysed by glycine cleavage system T protein (aminomethyltransferase): gcvT (OLD84_10800).
3. Dihydrolipoylprotein <=> Lipoylprotein. Dihydrolipoylprotein + NAD+ <=> Lipoylprotein + NADH + H+ (R03815, EC 1.8.1.4). Catalysed by dihydrolipoyl dehydrogenase: lpdA.
4. From the substrate of step 2: Glycine + Tetrahydrofolate <=> Ammonia + 5,10-Methylenetetrahydrofolate. Glycine + Tetrahydrofolate + NAD+ <=> 5,10-Methylenetetrahydrofolate + Ammonia + CO2 + NADH + H+ (R01221, EC 1.4.1.27). Catalysed by glycine cleavage system P protein (glycine dehydrogenase) subunit 1: gcvPA; glycine cleavage system P protein (glycine dehydrogenase) subunit 2: gcvPB; dihydrolipoyl dehydrogenase: lpdA; glycine cleavage system T protein (aminomethyltransferase): gcvT; glycine cleavage system H protein: gcvH (OLD84_12670).

Leucine biosynthesis, 2-oxoisovalerate => 2-oxoisocaproate (module M00432, complete in this genome)
1. 3-Methyl-2-oxobutanoic acid + Acetyl-CoA <=> alpha-Isopropylmalate. alpha-Isopropylmalate + CoA <=> Acetyl-CoA + 3-Methyl-2-oxobutanoic acid + H2O (R01213, EC 2.3.3.13). Catalysed by 2-isopropylmalate synthase: OLD84_13980.
2. alpha-Isopropylmalate => (2R,3S)-3-Isopropylmalate. alpha-Isopropylmalate <=> 2-Isopropylmaleate + H2O (R03968, EC 4.2.1.33). Catalysed by 3-isopropylmalate/(R)-2-methylmalate dehydratase large subunit: leuC (OLD84_13970); 3-isopropylmalate/(R)-2-methylmalate dehydratase small subunit: leuD (OLD84_13965). Then: (2R,3S)-3-Isopropylmalate <=> 2-Isopropylmaleate + H2O (R04001, EC 4.2.1.33). Catalysed by 3-isopropylmalate/(R)-2-methylmalate dehydratase large subunit: leuC; 3-isopropylmalate/(R)-2-methylmalate dehydratase small subunit: leuD.
3. (2R,3S)-3-Isopropylmalate <=> 4-Methyl-2-oxopentanoate. (2R,3S)-3-Isopropylmalate + NAD+ <=> (2S)-2-Isopropyl-3-oxosuccinate + NADH + H+ (R04426, EC 1.1.1.85). Catalysed by 3-isopropylmalate dehydrogenase: leuB (OLD84_13975). Then: 4-Methyl-2-oxopentanoate + CO2 <=> (2S)-2-Isopropyl-3-oxosuccinate (R01652). Non-enzymatic.

Thiamine salvage pathway, HMP/HET => TMP (module M00899, complete in this genome)
1. 5-(2-Hydroxyethyl)-4-methylthiazole <=> 4-Methyl-5-(2-phosphooxyethyl)thiazole. ATP + 5-(2-Hydroxyethyl)-4-methylthiazole <=> ADP + 4-Methyl-5-(2-phosphooxyethyl)thiazole (R04448, EC 2.7.1.50). Catalysed by hydroxyethylthiazole kinase: thiM (OLD84_03010).
2. New starting compound: 4-Amino-5-hydroxymethyl-2-methylpyrimidine <=> 4-Amino-2-methyl-5-(phosphooxymethyl)pyrimidine. ATP + 4-Amino-5-hydroxymethyl-2-methylpyrimidine <=> ADP + 4-Amino-2-methyl-5-(phosphooxymethyl)pyrimidine (R03471, EC 2.7.1.49). Catalysed by hydroxymethylpyrimidine/phosphomethylpyrimidine kinase: thiD (OLD84_03015).
3. 4-Amino-2-methyl-5-(phosphooxymethyl)pyrimidine <=> 4-Amino-5-hydroxymethyl-2-methylpyrimidine diphosphate. ATP + 4-Amino-2-methyl-5-(phosphooxymethyl)pyrimidine <=> ADP + 4-Amino-5-hydroxymethyl-2-methylpyrimidine diphosphate (R04509, EC 2.7.4.7). Catalysed by hydroxymethylpyrimidine/phosphomethylpyrimidine kinase: thiD.
4. 4-Amino-5-hydroxymethyl-2-methylpyrimidine diphosphate + 4-Methyl-5-(2-phosphooxyethyl)thiazole <=> Thiamin monophosphate. 4-Amino-5-hydroxymethyl-2-methylpyrimidine diphosphate + 4-Methyl-5-(2-phosphooxyethyl)thiazole <=> Diphosphate + Thiamin monophosphate (R03223, EC 2.5.1.3). Catalysed by thiamine-phosphate pyrophosphorylase: thiE (OLD84_03005).

Serine biosynthesis, glycerate-3P => serine (module M00020, complete in this genome)
1. 3-Phospho-D-glycerate <=> 3-Phosphonooxypyruvate. 3-Phospho-D-glycerate + NAD+ <=> 3-Phosphonooxypyruvate + NADH + H+ (R01513, EC 1.1.1.95). Catalysed by D-3-phosphoglycerate dehydrogenase / 2-oxoglutarate reductase: serA (OLD84_06480), OLD84_14465, OLD84_18655.
2. 3-Phosphonooxypyruvate <=> O-Phospho-L-serine. O-Phospho-L-serine + 2-Oxoglutarate <=> 3-Phosphonooxypyruvate + L-Glutamate (R04173, EC 2.6.1.52). Catalysed by phosphoserine aminotransferase: serC (OLD84_18660).
3. O-Phospho-L-serine <=> L-Serine. O-Phospho-L-serine + H2O <=> L-Serine + Orthophosphate (R00582, EC 3.1.3.3). Catalysed by phosphoserine phosphatase: OLD84_06470.

C10-C20 isoprenoid biosynthesis, bacteria (module M00364, complete in this genome)
1. Dimethylallyl diphosphate + Isopentenyl diphosphate <=> Geranyl diphosphate. Dimethylallyl diphosphate + Isopentenyl diphosphate <=> Diphosphate + Geranyl diphosphate (R01658, EC 2.5.1.1). Catalysed by geranylgeranyl diphosphate synthase, type II: OLD84_10655.
2. Geranyl diphosphate + Isopentenyl diphosphate <=> trans,trans-Farnesyl diphosphate. Geranyl diphosphate + Isopentenyl diphosphate <=> Diphosphate + trans,trans-Farnesyl diphosphate (R02003, EC 2.5.1.10). Catalysed by geranylgeranyl diphosphate synthase, type II: OLD84_10655.
3. trans,trans-Farnesyl diphosphate + Isopentenyl diphosphate <=> Geranylgeranyl diphosphate. trans,trans-Farnesyl diphosphate + Isopentenyl diphosphate <=> Diphosphate + Geranylgeranyl diphosphate (R02061, EC 2.5.1.29). Catalysed by geranylgeranyl diphosphate synthase, type II: OLD84_10655.

Betaine biosynthesis, choline => betaine (module M00555, complete in this genome)
1. Choline <=> Betaine aldehyde. Choline + Acceptor <=> Betaine aldehyde + Reduced acceptor (R01025, EC 1.1.99.1). Catalysed by choline dehydrogenase: betA (OLD84_15405).
2. Betaine aldehyde <=> Betaine. Betaine aldehyde + NAD+ + H2O <=> Betaine + NADH + 2 H+ (R02565, EC 1.2.1.8). Catalysed by betaine-aldehyde dehydrogenase: betB (OLD84_15365), betB (OLD84_15410). Alternatively: Betaine aldehyde + NADP+ + H2O <=> Betaine + NADPH + 2 H+ (R02566, EC 1.2.1.8). Catalysed by betaine-aldehyde dehydrogenase: betB.

Cysteine biosynthesis, serine => cysteine (module M00021, complete in this genome)
1. L-Serine <=> O-Acetyl-L-serine. L-Serine + Acetyl-CoA <=> O-Acetyl-L-serine + CoA (R00586, EC 2.3.1.30). Catalysed by serine O-acetyltransferase: cysE (OLD84_01275).
2. O-Acetyl-L-serine + Hydrogen sulfide <=> L-Cysteine. O-Acetyl-L-serine + Hydrogen sulfide <=> L-Cysteine + Acetate (R00897, EC 2.5.1.47). Catalysed by cysteine synthase: cysK (OLD84_01125), cysK (OLD84_09875).

Adenine ribonucleotide biosynthesis, IMP => ADP,ATP (module M00049, complete in this genome)
1. IMP <=> N6-(1,2-Dicarboxyethyl)-AMP. Reaction R01135.
2. N6-(1,2-Dicarboxyethyl)-AMP <=> AMP. N6-(1,2-Dicarboxyethyl)-AMP <=> Fumarate + AMP (R01083, EC 4.3.2.2). Catalysed by adenylosuccinate lyase: purB (OLD84_05110).
3. AMP => ADP. Reaction R00127 or R00333.
4. ADP <=> ATP. ATP + NDP <=> ADP + Nucleoside triphosphate (R00331, EC 2.7.4.6). Catalysed by nucleoside-diphosphate kinase: ndk.

GABA biosynthesis, eukaryotes, putrescine => GABA (module M00135, complete in this genome)
1. Putrescine <=> N-Acetylputrescine. Reaction R01156.
2. N-Acetylputrescine <=> N4-Acetylaminobutanal. N-Acetylputrescine + H2O + Oxygen <=> N4-Acetylaminobutanal + Ammonia + Hydrogen peroxide (R04025, EC 1.4.3.4). Catalysed by monoamine oxidase: OLD84_18310, OLD84_18335.
3. N4-Acetylaminobutanal <=> 4-Acetamidobutanoate. N4-Acetylaminobutanal + NAD+ + H2O <=> 4-Acetamidobutanoate + NADH + H+ (R05050, EC 1.2.1.3). Catalysed by aldehyde dehydrogenase (NAD+): OLD84_03960, OLD84_06330, OLD84_10530, OLD84_14505, OLD84_14630.
4. 4-Acetamidobutanoate <=> 4-Aminobutanoate. Reaction R01987.

Proline biosynthesis, glutamate => proline (module M00015, complete in this genome)
1. L-Glutamate <=> L-Glutamyl 5-phosphate. ATP + L-Glutamate <=> ADP + L-Glutamyl 5-phosphate (R00239, EC 2.7.2.11). Catalysed by glutamate 5-kinase: proB (OLD84_06485).
2. L-Glutamyl 5-phosphate <=> L-Glutamate 5-semialdehyde. Reaction R03313.
3. L-Glutamate 5-semialdehyde <=> (S)-1-Pyrroline-5-carboxylate. L-Glutamate 5-semialdehyde <=> (S)-1-Pyrroline-5-carboxylate + H2O (R03314). Non-enzymatic.
4. (S)-1-Pyrroline-5-carboxylate <=> L-Proline. L-Proline + NADP+ <=> (S)-1-Pyrroline-5-carboxylate + NADPH + H+ (R01251, EC 1.5.1.2). Catalysed by pyrroline-5-carboxylate reductase: proC (OLD84_00155).

UDP-Gal biosynthesis, Gal => UDP-Gal (module M00554, complete in this genome)
1. alpha-D-Galactose <=> alpha-D-Galactose 1-phosphate. ATP + alpha-D-Galactose <=> ADP + alpha-D-Galactose 1-phosphate (R01092, EC 2.7.1.6). Catalysed by galactokinase: OLD84_16130.
2. alpha-D-Galactose 1-phosphate <=> UDP-alpha-D-galactose. UDP-glucose + alpha-D-Galactose 1-phosphate <=> D-Glucose 1-phosphate + UDP-alpha-D-galactose (R00955, EC 2.7.7.12). Catalysed by UDPglucose--hexose-1-phosphate uridylyltransferase: galT (OLD84_16140).

Phosphate acetyltransferase-acetate kinase pathway, acetyl-CoA => acetate (module M00579, complete in this genome)
1. Acetyl-CoA <=> Acetyl phosphate. Acetyl-CoA + Orthophosphate <=> CoA + Acetyl phosphate (R00230, EC 2.3.1.8). Catalysed by phosphate acetyltransferase: pta (OLD84_17380).
2. Acetyl phosphate <=> Acetate. ATP + Acetate <=> ADP + Acetyl phosphate (R00315, EC 2.7.2.1). Catalysed by acetate kinase: OLD84_12085.

Catechol meta-cleavage, catechol => acetyl-CoA / 4-methylcatechol => propanoyl-CoA (module M00569, partly present)
1. Catechol <=> 2-Hydroxymuconate semialdehyde. Catechol + Oxygen <=> 2-Hydroxymuconate semialdehyde (R00816, EC 1.13.11.2). Catalysed by catechol 2,3-dioxygenase: OLD84_02810.
2. 2-Hydroxymuconate semialdehyde <=> 2-Hydroxymuconate. 2-Hydroxymuconate semialdehyde + NAD+ + H2O <=> 2-Hydroxymuconate + NADH + H+ (R02762, EC 1.2.1.85). Catalysed by aminomuconate-semialdehyde/2-hydroxymuconate-6-semialdehyde dehydrogenase: OLD84_14535, OLD84_14660.
3. 2-Hydroxymuconate <=> gamma-Oxalocrotonate (R03966, EC 5.3.2.6). Catalysed by 4-oxalocrotonate tautomerase: OLD84_14520, OLD84_14645.
4. gamma-Oxalocrotonate <=> 2-Hydroxy-2,4-pentadienoate. gamma-Oxalocrotonate <=> 2-Hydroxy-2,4-pentadienoate + CO2 (R02602, EC 4.1.1.77). Catalysed by 2-oxo-3-hexenedioate decarboxylase: OLD84_14650.
5. 2-Hydroxy-2,4-pentadienoate <=> 4-Hydroxy-2-oxopentanoate. Reaction R02601.
6. 4-Hydroxy-2-oxopentanoate <=> Pyruvate + Acetaldehyde. Acetaldehyde + Pyruvate <=> 4-Hydroxy-2-oxopentanoate (R00750, EC 4.1.3.39). Catalysed by 4-hydroxy 2-oxovalerate aldolase: dmpG (OLD84_14180).
7. Acetaldehyde <=> Acetyl-CoA. Acetaldehyde + CoA + NAD+ <=> Acetyl-CoA + NADH + H+ (R00228, EC 1.2.1.10). Catalysed by acetaldehyde/propanal dehydrogenase: OLD84_14185.
8. New starting compound: 4-Methylcatechol <=> 2-Hydroxy-5-methyl-cis,cis-muconic semialdehyde. 4-Methylcatechol + Oxygen <=> 2-Hydroxy-5-methyl-cis,cis-muconic semialdehyde (R05295, EC 1.13.11.2). Catalysed by catechol 2,3-dioxygenase: OLD84_02810.
9. 2-Hydroxy-5-methyl-cis,cis-muconic semialdehyde <=> 2-Hydroxy-5-methyl-cis,cis-muconate. 2-Hydroxy-5-methyl-cis,cis-muconic semialdehyde + NAD+ + H2O <=> 2-Hydroxy-5-methyl-cis,cis-muconate + NADH + H+ (R05353, EC 1.2.1.85). Catalysed by aminomuconate-semialdehyde/2-hydroxymuconate-6-semialdehyde dehydrogenase: OLD84_14535, OLD84_14660.
10. 2-Hydroxy-5-methyl-cis,cis-muconate <=> 2-Oxo-5-methyl-cis-muconate (R05389, EC 5.3.2.6). Catalysed by 4-oxalocrotonate tautomerase: OLD84_14520, OLD84_14645.
11. 2-Oxo-5-methyl-cis-muconate <=> 2-Hydroxy-cis-hex-2,4-dienoate. 2-Oxo-5-methyl-cis-muconate <=> 2-Hydroxy-cis-hex-2,4-dienoate + CO2 (R05374, EC 4.1.1.77). Catalysed by 2-oxo-3-hexenedioate decarboxylase: OLD84_14650.
12. 2-Hydroxy-cis-hex-2,4-dienoate <=> 4-Hydroxy-2-oxohexanoic acid. Reaction R05864.
13. 4-Hydroxy-2-oxohexanoic acid <=> Pyruvate + Propanal. Reaction R05298.
14. Propanal <=> Propanoyl-CoA. Propanal + NAD+ + CoA <=> Propanoyl-CoA + NADH + H+ (R09097, EC 1.2.1.87). Catalysed by acetaldehyde/propanal dehydrogenase: OLD84_14185.

De novo purine biosynthesis, PRPP + glutamine => IMP (module M00048, partly present)
1. 5-Phospho-alpha-D-ribose 1-diphosphate + L-Glutamine <=> 5-Phosphoribosylamine. 5-Phosphoribosylamine + Diphosphate + L-Glutamate <=> L-Glutamine + 5-Phospho-alpha-D-ribose 1-diphosphate + H2O (R01072, EC 2.4.2.14). Catalysed by amidophosphoribosyltransferase: purF (OLD84_05125).
2. 5-Phosphoribosylamine <=> 5'-Phosphoribosylglycinamide. ATP + 5-Phosphoribosylamine + Glycine <=> ADP + Orthophosphate + 5'-Phosphoribosylglycinamide (R04144, EC 6.3.4.13). Catalysed by phosphoribosylamine---glycine ligase: purD (OLD84_05145).
3. 5'-Phosphoribosylglycinamide <=> 5'-Phosphoribosyl-N-formylglycinamide. 10-Formyltetrahydrofolate + 5'-Phosphoribosylglycinamide <=> Tetrahydrofolate + 5'-Phosphoribosyl-N-formylglycinamide (R04325, EC 2.1.2.2). Catalysed by phosphoribosylglycinamide formyltransferase 1: purN (OLD84_05135).
4. 5'-Phosphoribosyl-N-formylglycinamide <=> 2-(Formamido)-N1-(5'-phosphoribosyl)acetamidine. ATP + 5'-Phosphoribosyl-N-formylglycinamide + L-Glutamine + H2O <=> ADP + Orthophosphate + 2-(Formamido)-N1-(5'-phosphoribosyl)acetamidine + L-Glutamate (R04463, EC 6.3.5.3). Catalysed by phosphoribosylformylglycinamidine synthase subunit PurL: purL (OLD84_05120).
5. 2-(Formamido)-N1-(5'-phosphoribosyl)acetamidine <=> Aminoimidazole ribotide. ATP + 2-(Formamido)-N1-(5'-phosphoribosyl)acetamidine <=> ADP + Orthophosphate + Aminoimidazole ribotide (R04208, EC 6.3.3.1). Catalysed by phosphoribosylformylglycinamidine cyclo-ligase: purM (OLD84_05130).
6. Aminoimidazole ribotide <=> 5-Carboxyamino-1-(5-phospho-D-ribosyl)imidazole. ATP + Aminoimidazole ribotide + HCO3- <=> ADP + Orthophosphate + 5-Carboxyamino-1-(5-phospho-D-ribosyl)imidazole (R07404, EC 6.3.4.18). Catalysed by 5-(carboxyamino)imidazole ribonucleotide synthase: purK (OLD84_05105).
7. 5-Carboxyamino-1-(5-phospho-D-ribosyl)imidazole <=> 1-(5-Phospho-D-ribosyl)-5-amino-4-imidazolecarboxylate (R07405, EC 5.4.99.18). Catalysed by 5-(carboxyamino)imidazole ribonucleotide mutase: purE (OLD84_05100).
8. 1-(5-Phospho-D-ribosyl)-5-amino-4-imidazolecarboxylate <=> 1-(5'-Phosphoribosyl)-5-amino-4-(N-succinocarboxamide)-imidazole. Reaction R04591.
9. 1-(5'-Phosphoribosyl)-5-amino-4-(N-succinocarboxamide)-imidazole <=> 1-(5'-Phosphoribosyl)-5-amino-4-imidazolecarboxamide. 1-(5'-Phosphoribosyl)-5-amino-4-(N-succinocarboxamide)-imidazole <=> Fumarate + 1-(5'-Phosphoribosyl)-5-amino-4-imidazolecarboxamide (R04559, EC 4.3.2.2). Catalysed by adenylosuccinate lyase: purB.
10. 1-(5'-Phosphoribosyl)-5-amino-4-imidazolecarboxamide <=> 1-(5'-Phosphoribosyl)-5-formamido-4-imidazolecarboxamide. 10-Formyltetrahydrofolate + 1-(5'-Phosphoribosyl)-5-amino-4-imidazolecarboxamide <=> Tetrahydrofolate + 1-(5'-Phosphoribosyl)-5-formamido-4-imidazolecarboxamide (R04560, EC 2.1.2.3). Catalysed by phosphoribosylaminoimidazolecarboxamide formyltransferase / IMP cyclohydrolase: purH (OLD84_05140).
11. 1-(5'-Phosphoribosyl)-5-formamido-4-imidazolecarboxamide <=> IMP. IMP + H2O <=> 1-(5'-Phosphoribosyl)-5-formamido-4-imidazolecarboxamide (R01127, EC 3.5.4.10). Catalysed by phosphoribosylaminoimidazolecarboxamide formyltransferase / IMP cyclohydrolase: purH.

Tetrahydrofolate biosynthesis, GTP => THF (module M00126, partly present)
1. GTP <=> Formamidopyrimidine nucleoside triphosphate. Reaction R00428 (folE2), as in step 1 of module M00988.
2. Formamidopyrimidine nucleoside triphosphate <=> 2,5-Diaminopyrimidine nucleoside triphosphate. Reaction R05046 (folE2), as in step 2 of module M00988.
3. 2,5-Diaminopyrimidine nucleoside triphosphate <=> 2,5-Diamino-6-(5'-triphosphoryl-3',4'-trihydroxy-2'-oxopentyl)-amino-4-oxopyrimidine. Reaction R05048 (folE2), as in step 3 of module M00988.
4. 2,5-Diamino-6-(5'-triphosphoryl-3',4'-trihydroxy-2'-oxopentyl)-amino-4-oxopyrimidine <=> 7,8-Dihydroneopterin 3'-triphosphate. Reaction R04639 (folE2), as in step 4 of module M00988.
5. 7,8-Dihydroneopterin 3'-triphosphate <=> Dihydroneopterin phosphate. Reaction R04638.
6. Dihydroneopterin phosphate <=> 7,8-Dihydroneopterin. Reaction R04621.
Alternative to steps 5-6: 7,8-Dihydroneopterin 3'-triphosphate <=> 7,8-Dihydroneopterin. 7,8-Dihydroneopterin 3'-triphosphate + 3 H2O <=> 7,8-Dihydroneopterin + 3 Orthophosphate (R04620, EC 3.1.3.1). Catalysed by alkaline phosphatase: OLD84_15925.
7. 7,8-Dihydroneopterin <=> 6-(Hydroxymethyl)-7,8-dihydropterin. 7,8-Dihydroneopterin <=> Glycolaldehyde + 6-(Hydroxymethyl)-7,8-dihydropterin (R03504, EC 4.1.2.25). Catalysed by 7,8-dihydroneopterin aldolase/epimerase/oxygenase: folB (OLD84_01135).
8. 6-(Hydroxymethyl)-7,8-dihydropterin <=> 6-Hydroxymethyl-7,8-dihydropterin diphosphate. ATP + 6-(Hydroxymethyl)-7,8-dihydropterin <=> AMP + 6-Hydroxymethyl-7,8-dihydropterin diphosphate (R03503, EC 2.7.6.3). Catalysed by 2-amino-4-hydroxy-6-hydroxymethyldihydropteridine diphosphokinase: folK (OLD84_01140).
9. From the product of step 7: 6-(Hydroxymethyl)-7,8-dihydropterin <=> Dihydropteroate. 6-(Hydroxymethyl)-7,8-dihydropterin + 4-Aminobenzoate <=> Dihydropteroate + H2O (R03066, EC 2.5.1.15). Catalysed by dihydropteroate synthase: folP (OLD84_01130).
10. From the product of step 8: 6-Hydroxymethyl-7,8-dihydropterin diphosphate <=> Dihydropteroate. 6-Hydroxymethyl-7,8-dihydropterin diphosphate + 4-Aminobenzoate <=> Diphosphate + Dihydropteroate (R03067, EC 2.5.1.15). Catalysed by dihydropteroate synthase: folP.
11. Dihydropteroate <=> Dihydrofolate. Reaction R02237.
12. Dihydrofolate <=> Tetrahydrofolate. Reaction R00936 or R00939.

Pentose phosphate pathway (Pentose phosphate cycle) (module M00004, partly present)
1. beta-D-Glucose 6-phosphate <=> D-Glucono-1,5-lactone 6-phosphate. beta-D-Glucose 6-phosphate + NADP+ <=> D-Glucono-1,5-lactone 6-phosphate + NADPH + H+ (R02736, EC 1.1.1.363, 1.1.1.49). Catalysed by glucose-6-phosphate 1-dehydrogenase: zwf (OLD84_16930). Alternatively: beta-D-Glucose 6-phosphate + NAD+ <=> D-Glucono-1,5-lactone 6-phosphate + NADH + H+ (R10907, EC 1.1.1.363). Catalysed by glucose-6-phosphate 1-dehydrogenase: zwf.
2. D-Glucono-1,5-lactone 6-phosphate <=> 6-Phospho-D-gluconate. Reaction R02035.
